EMBL GEMs Streptococcus equinus AG46: Folate Metabolism
Organism: Streptococcus equinus AG46
9 reactions and 6 genes.
The model file names no subsystems; reactions are grouped by the subsystem or pathway that their identifiers have in BiGG, VMH, KEGG or MetaCyc, so a group may be only a fragment of its pathway.

reaction | equation | compartment | EC | gene rule | PMID
FTHFLi: Formate-tetrahydrofolate ligase | ATP + Formate + 5,6,7,8-Tetrahydrofolate => 10-Formyltetrahydrofolate + ADP + Phosphate | cytosol | 6.3.4.3 | WP_045798140.1 | -
MTHFC: Methenyltetrahydrofolate cyclohydrolase | H2O + 5,10-Methenyltetrahydrofolate <=> 10-Formyltetrahydrofolate + H+ | cytosol | 3.5.4.9 | WP_045797909.1 or WP_045798140.1 | -
GCALDD: Glycolaldehyde dehydrogenase | Glycolaldehyde + H2O + NAD+ => Glycolate + 2 H+ + NADH | cytosol | 1.2.1.21 | - | -
MTHFD: Methylenetetrahydrofolate dehydrogenase (NADP) | 5,10-Methylenetetrahydrofolate + NADP+ <=> 5,10-Methenyltetrahydrofolate + NADPH | cytosol | 1.5.1.5 | WP_045798140.1 | -
THFAT: Tetrahydrofolate aminomethyltransferase | H2O + 5,10-Methenyltetrahydrofolate => 5-Formyltetrahydrofolate + H+ | cytosol | 2.1.2.10 | WP_045797963.1 | -
FOMETRi: Aminomethyltransferase | 5-Formyltetrahydrofolate + H+ => H2O + 5,10-Methenyltetrahydrofolate | cytosol | 2.1.2.10 | WP_045798409.1 | -
MTHFR3: 5 10 methylenetetrahydrofolatereductase  NADPH | 2 H+ + 5,10-Methylenetetrahydrofolate + NADPH => 5-Methyltetrahydrofolate + NADP+ | cytosol | 1.5.1.20 | WP_045797811.1 | -
DHFOR2: Dihydrofolate reductase | 7,8-Dihydrofolate + NADP+ <=> NADPH + Folate | cytosol | - | WP_045797847.1 | -
FOLR2: Folate reductase | NADPH + Folate => 7,8-Dihydrofolate + NADP+ | cytosol | 1.5.1.3 | - | -

Genes: WP_045797847.1, WP_045798409.1, WP_045798140.1, WP_045797909.1, WP_045797811.1, WP_045797963.1